Galactose metabolism in Limosilactobacillus mucosae
Subsystem of Limosilactobacillus_mucosae_MAG_02__testmultiplegenomes.RAST.fbamodel (TheMEMOLab/SalmonMicrobialGenomeAtlas_SMGA), a genome-scale metabolic model of Limosilactobacillus mucosae. It holds 4 reactions and 5 genes.
The model file names no subsystems; reactions are grouped by the subsystem or pathway that their identifiers have in BiGG, VMH, KEGG or MetaCyc, so a group may be only a fragment of its pathway.

- UDP-glucose <-> UDP-galactose in the cytosol_0. UDPglucose 4-epimerase (EC 5.1.3.2), encoded by Limosilactobacillus_mucosae_MAG_02__testmultiplegenomes.RAST.CDS.1181.
- H2O + Sucrose -> D-Glucose + D-Fructose in the cytosol_0. sucrose glucohydrolase (EC 3.2.1.10, 3.2.1.20, 3.2.1.48), encoded by Limosilactobacillus_mucosae_MAG_02__testmultiplegenomes.RAST.CDS.433.
- Dulcose + Protein N-pros-phosphohistidine <-> Galactitol 1-phosphate + Protein histidine in the cytosol_0. Protein-N(pai)-phosphohistidine:sugar N(pai)-phosphotransferase (EC 2.7.1.69), encoded by Limosilactobacillus_mucosae_MAG_02__testmultiplegenomes.RAST.CDS.278 or Limosilactobacillus_mucosae_MAG_02__testmultiplegenomes.RAST.CDS.279.
- H2O + Melitose -> D-Fructose + Melibiose in the cytosol_0. Raffinose fructohydrolase (EC 3.2.1.26), encoded by Limosilactobacillus_mucosae_MAG_02__testmultiplegenomes.RAST.CDS.56.

Genes: Limosilactobacillus_mucosae_MAG_02__testmultiplegenomes.RAST.CDS.1181, Limosilactobacillus_mucosae_MAG_02__testmultiplegenomes.RAST.CDS.433, Limosilactobacillus_mucosae_MAG_02__testmultiplegenomes.RAST.CDS.278, Limosilactobacillus_mucosae_MAG_02__testmultiplegenomes.RAST.CDS.279, Limosilactobacillus_mucosae_MAG_02__testmultiplegenomes.RAST.CDS.56